AGORA 1.03 Escherichia coli O157:H7 str. Sakai: Glutamate metabolism
Organism: Escherichia coli O157:H7 str. Sakai
14 reactions and 13 genes.

reaction | equation | compartment | EC | gene rule | PMID
glutamate racemase | D-Glutamate ⇌ L-glutamate(1-) | cytosol | 5.1.1.3 | 386585.9.peg.5122 | -
4-aminobutyrate transaminase | 4-Aminobutanoate + 2-Oxoglutarate ⇌ L-glutamate(1-) + Succinic semialdehyde | cytosol | - | 386585.9.peg.1983 or 386585.9.peg.3677 | -
L-Alanine Transaminase | 2-Oxoglutarate + L-alanine ⇌ L-glutamate(1-) + pyruvate | cytosol | 2.6.1.2 | 386585.9.peg.3312 | -
Glutamine Synthetase | ATP + L-glutamate(1-) + Ammonium → ADP + L-glutamine + proton + hydrogenphosphate | cytosol | 6.3.1.2 | 386585.9.peg.5006 | -
glutaminase | L-glutamine + Water → L-glutamate(1-) + Ammonium | cytosol | 1.4.1.13, 1.4.7.1, 3.5.1.2 | 386585.9.peg.2237 or 386585.9.peg.645 | -
Glutamate Decarboxylase | L-glutamate(1-) + proton → 4-Aminobutanoate + carbon dioxide | cytosol | 4.1.1.15 | 386585.9.peg.2203 or 386585.9.peg.4596 | -
glutamate dehydrogenase (NADP) | L-glutamate(1-) + Water + Nicotinamide adenine dinucleotide phosphate ⇌ 2-Oxoglutarate + proton + Nicotinamide adenine dinucleotide phosphate - reduced + Ammonium | cytosol | 1.4.1.13, 1.4.1.3, 1.4.1.4 | 386585.9.peg.2582 | -
L-Glutamate:NADP+ oxidoreductase (transaminating) | 2 L-glutamate(1-) + Nicotinamide adenine dinucleotide phosphate ⇌ 2-Oxoglutarate + L-glutamine + proton + Nicotinamide adenine dinucleotide phosphate - reduced | cytosol | - | 386585.9.peg.4271 and 386585.9.peg.4272 | -
glutamate synthase (NADPH) | 2-Oxoglutarate + L-glutamine + proton + Nicotinamide adenine dinucleotide phosphate - reduced → 2 L-glutamate(1-) + Nicotinamide adenine dinucleotide phosphate | cytosol | 1.4.1.13 | 386585.9.peg.4271 and 386585.9.peg.4272 | -
Glutamate mutase | L-glutamate(1-) ⇌ L-threo-3-Methylaspartate + proton | cytosol | - | - | -
Methylaspartase | L-threo-3-Methylaspartate + proton → Mesaconate + Ammonium | cytosol | - | - | -
Mesaconate hydratase | Water + Mesaconate ⇌ (S)-Citramalate | cytosol | - | - | -
1-pyrroline-5-carboxylate dehydrogenase | 1-Pyrroline-5-carboxylate + 2 Water + Nicotinamide adenine dinucleotide → L-glutamate(1-) + proton + Nicotinamide adenine dinucleotide - reduced | cytosol | 1.2.1.88, 1.5.1.12 | 386585.9.peg.1363 | -
1-pyrroline-5-carboxylate dehydrogenase | L-Glutamate 5-semialdehyde + Water + Nicotinamide adenine dinucleotide → L-glutamate(1-) + 2 proton + Nicotinamide adenine dinucleotide - reduced | cytosol | 1.2.1.88, 1.5.1.12 | 386585.9.peg.1363 | -

Genes: 386585.9.peg.1983, 386585.9.peg.3677, 386585.9.peg.3312, 386585.9.peg.5006, 386585.9.peg.2203, 386585.9.peg.4596, 386585.9.peg.2582, 386585.9.peg.2237, 386585.9.peg.645, 386585.9.peg.4271, 386585.9.peg.4272, 386585.9.peg.5122, 386585.9.peg.1363